Ribosome - Lysinibacillus sp. SGAir0095
KEGG pathway lyg03010
Organism: Lysinibacillus sp. SGAir0095 (Prokaryotes > Bacteria > Bacilli > Lysinibacillus)
The steps and any description are KEGG's general ones. This genome's genes are matched to them by orthology.
Class: Genetic Information Processing > Translation

## Genes
- C1N55_08200: 30S ribosomal protein S1 [K02945]
- rpsB (C1N55_06380): 30S ribosomal protein S2 [K02967]
- C1N55_19615: 30S ribosomal protein S3 [K02982]
- C1N55_14250: 30S ribosomal protein S4 [K02986]
- C1N55_19560: 30S ribosomal protein S5 [K02988]
- C1N55_20330: 30S ribosomal protein S6 [K02990]
- C1N55_19685: 30S ribosomal protein S7 [K02992]
- C1N55_19575: 30S ribosomal protein S8 [K02994]
- C1N55_19480: 30S ribosomal protein S9 [K02996]
- C1N55_19650: 30S ribosomal protein S10 [K02946]
- C1N55_19520: 30S ribosomal protein S11 [K02948]
- C1N55_19690: 30S ribosomal protein S12 [K02950]
- C1N55_19525: 30S ribosomal protein S13 [K02952]
- C1N55_19580: type Z 30S ribosomal protein S14 [K02954]
- C1N55_06480: 30S ribosomal protein S15 [K02956]
- C1N55_06110: 30S ribosomal protein S16 [K02959]
- C1N55_19600: 30S ribosomal protein S17 [K02961]
- rpsR (C1N55_20320): 30S ribosomal protein S18 [K02963]
- C1N55_19625: 30S ribosomal protein S19 [K02965]
- C1N55_12515: 30S ribosomal protein S20 [K02968]
- C1N55_12445: 30S ribosomal protein S21 [K02970]
- C1N55_19725: 50S ribosomal protein L1 [K02863]
- C1N55_19630: 50S ribosomal protein L2 [K02886]
- C1N55_19645: 50S ribosomal protein L3 [K02906]
- C1N55_19640: 50S ribosomal protein L4 [K02926]
- C1N55_19585: 50S ribosomal protein L5 [K02931]
- C1N55_19570: 50S ribosomal protein L6 [K02933]
- C1N55_19715: 50S ribosomal protein L7/L12 [K02935]
- C1N55_20300: 50S ribosomal protein L9 [K02939]
- C1N55_19720: 50S ribosomal protein L10 [K02864]
- rplK (C1N55_19730): 50S ribosomal protein L11 [K02867]
- C1N55_19485: 50S ribosomal protein L13 [K02871]
- C1N55_19595: 50S ribosomal protein L14 [K02874]
- C1N55_19550: 50S ribosomal protein L15 [K02876]
- C1N55_19610: 50S ribosomal protein L16 [K02878]
- C1N55_19510: 50S ribosomal protein L17 [K02879]
- C1N55_19565: 50S ribosomal protein L18 [K02881]
- C1N55_06130: 50S ribosomal protein L19 [K02884]
- C1N55_13925: 50S ribosomal protein L20 [K02887]
- rplU (C1N55_12925): 50S ribosomal protein L21 [K02888]
- rplV (C1N55_19620): 50S ribosomal protein L22 [K02890]
- C1N55_19635: 50S ribosomal protein L23 [K02892]
- C1N55_19590: 50S ribosomal protein L24 [K02895]
- C1N55_00415: 50S ribosomal protein L25 [K02897]
- C1N55_12915: 50S ribosomal protein L27 [K02899]
- C1N55_06025: 50S ribosomal protein L28 [K02902]
- C1N55_19605: 50S ribosomal protein L29 [K02904]
- C1N55_19555: 50S ribosomal protein L30 [K02907]
- C1N55_04205: 50S ribosomal protein L31 [K02909]
- rpmF (C1N55_05720): 50S ribosomal protein L32 [K02911]
- rpmG (C1N55_02650): 50S ribosomal protein L33 [K02913]
- rpmG (C1N55_12015): 50S ribosomal protein L33 [K02913]
- rpmG (C1N55_19745): 50S ribosomal protein L33 [K02913]
- C1N55_20415: 50S ribosomal protein L34 [K02914]
- C1N55_13930: 50S ribosomal protein L35 [K02916]
- C1N55_19530: 50S ribosomal protein L36 [K02919]
- C1N55_19695: 50S ribosomal protein L7ae-like protein [K07590]
- C1N55_14795: 16S ribosomal RNA [K01977]
- C1N55_17945: 16S ribosomal RNA [K01977]
- C1N55_00240: 16S ribosomal RNA [K01977]
- C1N55_00040: 16S ribosomal RNA [K01977]
- C1N55_17040: 23S ribosomal RNA [K01980]
- C1N55_14790: 23S ribosomal RNA [K01980]
- C1N55_17940: 23S ribosomal RNA [K01980]
- rrf (C1N55_00060): 5S ribosomal RNA [K01985]
- rrf (C1N55_01245): 5S ribosomal RNA [K01985]
